Lysine metabolism in Saccharomyces cerevisiae S288C
Subsystem of The Consensus Genome-Scale Metabolic Model of Yeast (hongzhonglu/digital_cell_course), a genome-scale metabolic model of Saccharomyces cerevisiae S288C. It holds 7 reactions and 10 genes.

1. 2-aminoadipate transaminase (r_0018), EC 2.6.1.39, 2.6.1.57, 2.6.1.7
   2-oxoadipic acid + L-glutamate <-> 2-oxoglutarate + L-2-aminoadipate  (cytoplasm)
   Genes: YER152C or ARO8 [YGL202W] or BNA3 [YJL060W]
   Evidence: PMID 10714900, 19342587
   KEGG R01939; MetaNetX MNXR95160

2. L-aminoadipate-semialdehyde dehydrogenase (NADPH) (r_0678), EC 1.2.1.31, 1.2.1.95, 2.7.8.7
   ATP + H+ + L-2-aminoadipate + NADPH -> AMP + diphosphate + L-allysine + NADP(+)  (cytoplasm)
   Genes: LYS2 [YBR115C] and LYS5 [YGL154C]
   Evidence: PMID 3928261
   MetaNetX MNXR95156

3. saccharopine dehydrogenase (NADP, L-glutamate forming) (r_0989), EC 1.5.1.10
   H+ + L-allysine + L-glutamate + NADPH -> H2O + L-saccharopine + NADP(+)  (cytoplasm)
   Genes: LYS9 [YNR050C]
   Evidence: PMID 3123231
   KEGG R02315; MetaNetX MNXR104236

4. saccharopine dehydrogenase (NAD, L-lysine forming) (r_0988), EC 1.5.1.7
   H2O + L-saccharopine + NAD -> 2-oxoglutarate + H+ + L-lysine + NADH  (cytoplasm)
   Genes: LYS1 [YIR034C]
   Evidence: PMID 3928261
   KEGG R00715; MetaNetX MNXR104237

5. 2-methylcitrate dehydratase (r_0027), EC 4.2.1.36
   homocitrate <-> but-1-ene-1,2,4-tricarboxylic acid + H2O  (mitochondrion)
   Genes: LYS4 [YDR234W]
   Evidence: PMID 5908136
   KEGG R03444; MetaNetX MNXR141287
   Note: MetaNetX ID curated (PR #220)

6. homoacontinate hydratase (r_0542), EC 4.2.1.36
   but-1-ene-1,2,4-tricarboxylic acid + H2O <-> homoisocitrate  (mitochondrion)
   Genes: ACO2 [YJL200C] or LYS4 [YDR234W]
   Evidence: PMID 2507177
   KEGG R04371; MetaNetX MNXR100552

7. homoisocitrate dehydrogenase (r_0545), EC 1.1.1.87
   homoisocitrate + NAD -> 2-oxoadipic acid + carbon dioxide + NADH  (mitochondrion)
   Genes: LYS12 [YIL094C]
   Evidence: PMID 10714900
   KEGG R01934; MetaNetX MNXR107239
   Note: model.S(606,430) curated (PR #222)

Genes: YER152C, ARO8, BNA3, LYS4, ACO2, LYS12, LYS2, LYS5, LYS1, LYS9